SRR9220579.asm1 (Gibbons-Lab/2021_microbiome_course_data): Cysteine Metabolism
Organism: an organism or community that the file does not name
20 reactions and 43 genes.
The model file names no subsystems; reactions are grouped by the subsystem or pathway that their identifiers have in BiGG, VMH, KEGG or MetaCyc, so a group may be only a fragment of its pathway.

- 3-Sulfino-L-alanine + 2-Oxoglutarate + H+ ⇌ 3-Sulfinopyruvate + L-Glutamate in the cytosol. 3-sulfino-alanine transaminase (irreversible) (EC 2.6.1.1), encoded by k141_143_20 or k141_1556_28 or k141_360_19.
- Cys Gly + H2O → L-Cysteine + Glycine in the cytosol. Alanyl aminopeptidase (cys-gly) (EC 3.4.11.1, 3.4.11.2, 3.4.11.23, 3.4.13.-, 3.4.13.18), encoded by k141_1135_10 or k141_143_24 or k141_1653_24 or k141_1777_2 or k141_1777_9 or k141_477_23 or k141_506_1 or (k141_1713_33 and k141_477_23).
- L-Cysteine + H2O → Hydrogen sulfide + Ammonium + Pyruvate in the cytosol. Cysteine Desulfhydrase (EC 4.4.1.1, 4.4.1.28, 4.4.1.8), encoded by k141_100_43 or k141_135_30 or k141_1521_2 or k141_1584_61 or k141_300_13 or k141_335_67 or k141_953_20.
- O-Acetyl-L-serine + Hydrogen sulfide → Acetate + L-Cysteine + H+ in the cytosol. Cysteine synthase (EC 2.5.1.47, 2.5.1.65), encoded by k141_645_11 or k141_645_17 or k141_742_2.
- L-Cysteine ⇌ L-Alanine + Sulfur in the cytosol. Cysteine desulfurase, encoded by k141_1777_9.
- 2-Oxoglutarate + L-Cysteine → L-Glutamate + Mercaptopyruvate in the cytosol. Cysteine transaminase (EC 2.6.1.1, 2.6.1.3), encoded by k141_135_14 or k141_143_20 or k141_1556_28 or k141_1700_27 or k141_360_19 or k141_965_2.
- Hydrogen cyanide + Mercaptopyruvate → H+ + Pyruvate + Thiocyanate in the cytosol. 3-mercaptopyruvate sulfurtransferase (EC 2.8.1.2), encoded by k141_697_71 or k141_956_2.
- O-Acetyl-L-serine + Hydrogen sulfide → Acetate + L-Cysteine + H+ in the cytosol. Cysteine synthase (EC 2.5.1.47, 2.5.1.65), encoded by k141_645_11.
- 3-Sulfino-L-alanine + 2-Oxoglutarate + H+ → 3-Sulfinopyruvate + L-Glutamate in the cytosol. ASPA2, encoded by k141_1700_27.
- D-Cysteine + H2O → Hydrogen sulfide + Ammonium + Pyruvate in the cytosol. D-cysteine desulfhydrase (EC 4.4.1.15), encoded by k141_300_13.
- ATP + GTP + H2O + Sulfate → Adenosine 5'-phosphosulfate + GDP + Phosphate + Diphosphate in the cytosol. Sulfate adenyltransferase (EC 2.7.7.4), encoded by k141_325_28 and k141_325_29.
- Adenosine 5'-phosphosulfate + ATP → ADP + H+ + 3'-Phosphoadenylyl sulfate in the cytosol. Adenylyl-sulfate kinase (EC 2.7.1.25), encoded by k141_325_29 or k141_325_30 or (k141_325_28 and k141_325_29).
- 3'-Phosphoadenylyl sulfate + Reduced thioredoxin → 2 H+ + Adenosine 3',5'-bisphosphate + Sulfite + Oxidized thioredoxin in the cytosol. Phosphoadenylyl-sulfate reductase (thioredoxin) (EC 1.8.4.8), encoded by k141_1674_16 or k141_1700_25 or k141_1777_63 or k141_325_17 or k141_548_16 or (k141_1777_63 and k141_325_17) or (k141_325_17 and k141_548_16).
- H2O + Adenosine 3',5'-bisphosphate → AMP + Phosphate in the cytosol. 3',5'-bisphosphate nucleotidase (EC 3.1.3.7, 3.1.3.97), encoded by k141_1032_5 or k141_154_18.
- 5 H+ + 3 Nicotinamide adenine dinucleotide phosphate - reduced + Sulfite → 3 H2O + Hydrogen sulfide + 3 Nicotinamide adenine dinucleotide phosphate in the cytosol. Sulfite reductase (NADPH2) (EC 1.8.1.2), encoded by k141_325_15 or k141_325_16 or (k141_325_15 and k141_325_16).
- Glutaredoxin (reduced) + 3'-Phosphoadenylyl sulfate → Glutaredoxin (oxidized) + 2 H+ + Adenosine 3',5'-bisphosphate + Sulfite in the cytosol. Phosphoadenylyl-sulfate reductase (glutaredoxin) (EC 1.8.4.8), encoded by k141_1292_53 or k141_325_17 or k141_335_33 or k141_918_28 or (k141_1292_53 and k141_325_17) or (k141_234_40 and k141_325_17) or (k141_325_17 and k141_335_33) or (k141_325_17 and k141_918_28).
- Acetyl-CoA + L-Serine ⇌ O-Acetyl-L-serine + Coenzyme A in the cytosol. Serine O-acetyltransferase (EC 2.3.1.30), encoded by k141_1292_56.
- O-Acetyl-L-serine + Reduced thioredoxin + Thiosulfate → Acetate + L-Cysteine + H+ + Sulfite + Oxidized thioredoxin in the cytosol. Cysteine synthase  Thiosulfate (EC 2.5.1.47, 2.5.1.49, 4.2.99.8), encoded by k141_645_11 or k141_645_17 or k141_742_2.
- O-Acetyl-L-serine + Thiosulfate → Acetate + S-Sulfo-L-cysteine in the cytosol. O-acetyl-L-serine sulfhydrylase (EC 2.5.1.47), encoded by k141_100_43 or k141_645_11 or k141_645_17.
- 2 Reduced glutathione + S-Sulfo-L-cysteine → L-Cysteine + Oxidized glutathione + H+ + Sulfite in the cytosol. S-sulfo-L-cysteine sulfite lyase, no gene assigned.